bg11-EX_photon_e:159.35-EX_no3_e:0.08-no_N_7d_28Context_Model (extrevaro/e-merlin): Valine, leucine, and isoleucine metabolism
Organism: an organism or community that the file does not name
16 reactions and 13 genes.
The model file names no subsystems; reactions are grouped by the subsystem or pathway that their identifiers have in BiGG, VMH, KEGG or MetaCyc, so a group may be only a fragment of its pathway.

1. Acetolactate synthase (ACLS), EC 2.2.1.6
   H+ + 2 Pyruvate => CO2 + (S)-2-Acetolactate  (cytosol)
   Genes: SGL_RS09105 and SGL_RS09150 and SGL_RS13860

2. Ketol-acid reductoisomerase (2,3-dihydroxy-3-methylbutanoate) (KARA1), EC 1.1.1.383, 1.1.1.86
   H+ + NADPH + (S)-2-Acetolactate => NADP+ + (R)-2,3-Dihydroxy-3-methylbutanoate  (cytosol)
   Genes: SGL_RS17215

3. Dihydroxy-acid dehydratase (2,3-dihydroxy-3-methylbutanoate) (DHAD1), EC 4.2.1.9
   (R)-2,3-Dihydroxy-3-methylbutanoate => H2O + 3-Methyl-2-oxobutanoate  (cytosol)
   Genes: SGL_RS18015

4. 2-isopropylmalate synthase (IPPS), EC 2.3.3.13
   H2O + Acetyl-CoA + 3-Methyl-2-oxobutanoate => H+ + CoA + 3-Carboxy-3-hydroxy-4-methylpentanoate  (cytosol)
   Genes: SGL_RS11140 or SGL_RS12850

5. 2-isopropylmalate hydratase (IPPMIb), EC 4.2.1.33
   H2O + 2-Isopropylmaleate <=> 3-Carboxy-3-hydroxy-4-methylpentanoate  (cytosol)
   Genes: SGL_RS10800 and SGL_RS17620

6. Valine transaminase (VALTA), EC 2.6.1.42, 2.6.1.6
   2-Oxoglutarate + L-Valine <=> L-Glutamate + 3-Methyl-2-oxobutanoate  (cytosol)
   Genes: SGL_RS16510

7. Isoleucine transaminase (ILETA), EC 2.6.1.42
   2-Oxoglutarate + L-Isoleucine <=> L-Glutamate + (S)-3-Methyl-2-oxopentanoate  (cytosol)
   Genes: SGL_RS16510

8. Leucine transaminase (LEUTA), EC 2.6.1.42, 2.6.1.6, 2.6.1.67
   2-Oxoglutarate + L-Leucine <=> L-Glutamate + 4-Methyl-2-oxopentanoate  (cytosol)
   Genes: SGL_RS16510

9. 3-hydroxyisobutyrate dehydrogenase (HIBDkt), EC 1.1.1.35
   NAD+ + 3-Hydroxy-2-methylpropanoate => H+ + NADH + (S)-Methylmalonate semialdehyde  (cytosol)
   Genes: SGL_RS13640

10. 3-isopropylmalate dehydrogenase (IPMD), EC 1.1.1.85
   NAD+ + 3-Carboxy-2-hydroxy-4-methylpentanoate => H+ + NADH + 3-Carboxy-4-methyl-2-oxopentanoate  (cytosol)
   Genes: SGL_RS09375

11. 2-Oxo-4-methyl-3-carboxypentanoate decarboxylation (OMCDC), EC 1.1.1.85
   H+ + 3-Carboxy-4-methyl-2-oxopentanoate => CO2 + 4-Methyl-2-oxopentanoate  (cytosol)

12. 3-isopropylmalate dehydratase (IPPMIa), EC 4.2.1.33
   3-Carboxy-2-hydroxy-4-methylpentanoate <=> H2O + 2-Isopropylmaleate  (cytosol)
   Genes: SGL_RS10800 and SGL_RS17620

13. L-threonine deaminase (THRD_L), EC 4.3.1.19
   L-Threonine => Ammonium + 2-Oxobutanoate  (cytosol)
   Genes: SGL_RS06140

14. 2-aceto-2-hydroxybutanoate synthase (ACHBS), EC 2.2.1.6
   H+ + Pyruvate + 2-Oxobutanoate => CO2 + (S)-2-Aceto-2-hydroxybutanoate  (cytosol)
   Genes: SGL_RS09105 and SGL_RS09150 and SGL_RS13860

15. Ketol-acid reductoisomerase (2-Acetolactate) (KARA2), EC 1.1.1.86
   H+ + NADPH + (S)-2-Aceto-2-hydroxybutanoate => NADP+ + (R)-2,3-Dihydroxy-3-methylpentanoate  (cytosol)
   Genes: SGL_RS17215

16. Dihydroxy-acid dehydratase (2,3-dihydroxy-3-methylpentanoate) (DHAD2), EC 4.2.1.9
   (R)-2,3-Dihydroxy-3-methylpentanoate => H2O + (S)-3-Methyl-2-oxopentanoate  (cytosol)
   Genes: SGL_RS18015

Genes: SGL_RS09105, SGL_RS09150, SGL_RS13860, SGL_RS13640, SGL_RS16510, SGL_RS18015, SGL_RS09375, SGL_RS10800, SGL_RS17620, SGL_RS11140, SGL_RS12850, SGL_RS17215, SGL_RS06140